Pathway: Biosynthesis of cofactors - Pseudoduganella plicata (part 1 of 2)
KEGG pathway mpli01240
Organism: Pseudoduganella plicata (Prokaryotes > Bacteria > Betaproteobacteria > Pseudoduganella)
The steps and any description are KEGG's general ones. This genome's genes are matched to them by orthology.
Class: Pathway map

Heme biosynthesis, plants and bacteria, glutamate => heme (module M00121, complete in this genome):
1. L-Glutamate => L-Glutamyl-tRNA(Glu). tRNA(Glu) + L-Glutamate + ATP <=> L-Glutamyl-tRNA(Glu) + Diphosphate + AMP (R05578, EC 6.1.1.17). Catalysed by glutamyl-tRNA synthetase: E1742_06890.
2. L-Glutamyl-tRNA(Glu) => (S)-4-Amino-5-oxopentanoate. L-Glutamyl-tRNA(Glu) + NADPH + H+ <=> (S)-4-Amino-5-oxopentanoate + tRNA(Glu) + NADP+ (R04109, EC 1.2.1.70). Catalysed by glutamyl-tRNA reductase: E1742_15445.
3. (S)-4-Amino-5-oxopentanoate => 5-Aminolevulinate. 5-Aminolevulinate <=> (S)-4-Amino-5-oxopentanoate (R02272, EC 5.4.3.8). Catalysed by glutamate-1-semialdehyde 2,1-aminomutase: hemL (E1742_12165).
4. 5-Aminolevulinate => Porphobilinogen. 2 5-Aminolevulinate <=> Porphobilinogen + 2 H2O (R00036, EC 4.2.1.24). Catalysed by porphobilinogen synthase: hemB (E1742_18640).
5. Porphobilinogen => Hydroxymethylbilane. 4 Porphobilinogen + H2O <=> Hydroxymethylbilane + 4 Ammonia (R00084, EC 2.5.1.61). Catalysed by hydroxymethylbilane synthase: hemC (E1742_25020).
6. Hydroxymethylbilane => Uroporphyrinogen III. Hydroxymethylbilane <=> Uroporphyrinogen III + H2O (R03165, EC 4.2.1.75). Catalysed by uroporphyrinogen-III synthase: E1742_25025.
7. Uroporphyrinogen III => Coproporphyrinogen III. Uroporphyrinogen III <=> Coproporphyrinogen III + 4 CO2 (R03197, EC 4.1.1.37). Catalysed by uroporphyrinogen decarboxylase: E1742_16955.
8. Coproporphyrinogen III => Protoporphyrinogen IX. Coproporphyrinogen III + Oxygen <=> Protoporphyrinogen IX + 2 CO2 + 2 H2O (R03220, EC 1.3.3.3). Catalysed by coproporphyrinogen III oxidase: hemF (E1742_11095). Alternatively: Coproporphyrinogen III + 2 S-Adenosyl-L-methionine <=> Protoporphyrinogen IX + 2 CO2 + 2 L-Methionine + 2 5'-Deoxyadenosine (R06895, EC 1.3.98.3). Catalysed by oxygen-independent coproporphyrinogen III oxidase: hemN (E1742_16395).
9. Protoporphyrinogen IX => Protoporphyrin. Protoporphyrinogen IX + 3 Acceptor <=> Protoporphyrin + 3 Reduced acceptor (R12605, EC 1.3.99.-). Catalysed by protoporphyrinogen IX oxidase: E1742_14080.
10. Protoporphyrin => Heme. Protoporphyrin + Fe2+ <=> Heme + 2 H+ (R00310, EC 4.98.1.1). Catalysed by protoporphyrin/coproporphyrin ferrochelatase: E1742_13775.

Cobalamin biosynthesis, cobyrinate a,c-diamide => cobalamin (module M00122, complete in this genome):
1. Cob(II)yrinate a,c diamide => Adenosyl cobyrinate a,c diamide. 2 ATP + 2 Cob(II)yrinate a,c diamide + [Reduced NADPH---hemoprotein reductase] <=> 2 Triphosphate + 2 Adenosyl cobyrinate a,c diamide + [Oxidized NADPH---hemoprotein reductase] (R12184, EC 2.5.1.17). Catalysed by cob(I)alamin adenosyltransferase: E1742_20595; cob(I)alamin adenosyltransferase: cobO (E1742_19795).
2. Adenosyl cobyrinate a,c diamide => Adenosyl cobyrinate hexaamide. Adenosyl cobyrinate a,c diamide + 4 L-Glutamine + 4 ATP + 4 H2O <=> Adenosyl cobyrinate hexaamide + 4 L-Glutamate + 4 Orthophosphate + 4 ADP (R05225, EC 6.3.5.10). Catalysed by adenosylcobyric acid synthase: E1742_19765.
3. Adenosyl cobyrinate hexaamide => Adenosyl cobinamide. ATP + Adenosyl cobyrinate hexaamide + (R)-1-Aminopropan-2-ol <=> ADP + Orthophosphate + Adenosyl cobinamide (R07302, EC 6.3.1.10). Catalysed by cobalamin biosynthesis protein CobC: E1742_19775; adenosylcobinamide-phosphate synthase: E1742_19780, E1742_22630.
4. Adenosyl cobinamide => Adenosyl cobinamide phosphate. Adenosyl cobinamide + ATP <=> Adenosyl cobinamide phosphate + ADP (R05221, EC 2.7.1.156). Catalysed by adenosylcobinamide kinase / adenosylcobinamide-phosphate guanylyltransferase: cobU (E1742_19785). Alternatively: Adenosyl cobinamide + GTP <=> Adenosyl cobinamide phosphate + GDP (R06558, EC 2.7.1.156). Catalysed by adenosylcobinamide kinase / adenosylcobinamide-phosphate guanylyltransferase: cobU.
* Alternative to steps 3-4: Adenosyl cobyrinate hexaamide => Adenosyl cobinamide phosphate. Adenosyl cobyrinate hexaamide + D-1-Aminopropan-2-ol O-phosphate + ATP <=> Adenosyl cobinamide phosphate + ADP + Orthophosphate (R06529, EC 6.3.1.10). Catalysed by cobalamin biosynthesis protein CobC: E1742_19775; adenosylcobinamide-phosphate synthase: E1742_19780, E1742_22630.
5. Adenosyl cobinamide phosphate => Adenosine-GDP-cobinamide. Adenosyl cobinamide phosphate + GTP <=> Adenosine-GDP-cobinamide + Diphosphate (R05222, EC 2.7.7.62). Catalysed by adenosylcobinamide kinase / adenosylcobinamide-phosphate guanylyltransferase: cobU.
6. New starting compound: Dimethylbenzimidazole => N1-(5-Phospho-alpha-D-ribosyl)-5,6-dimethylbenzimidazole. Nicotinate D-ribonucleotide + Dimethylbenzimidazole <=> Nicotinate + N1-(5-Phospho-alpha-D-ribosyl)-5,6-dimethylbenzimidazole + H+ (R04148, EC 2.4.2.21). Catalysed by nicotinate-nucleotide--dimethylbenzimidazole phosphoribosyltransferase: cobT (E1742_19825).
7. N1-(5-Phospho-alpha-D-ribosyl)-5,6-dimethylbenzimidazole => alpha-Ribazole. N1-(5-Phospho-alpha-D-ribosyl)-5,6-dimethylbenzimidazole + H2O <=> alpha-Ribazole + Orthophosphate (R04594, EC 3.1.3.73). Catalysed by alpha-ribazole phosphatase: E1742_19815.
8. Adenosine-GDP-cobinamide + alpha-Ribazole => Cobamide coenzyme. Cobamide coenzyme + GMP <=> Adenosine-GDP-cobinamide + alpha-Ribazole (R05223, EC 2.7.8.26). Catalysed by adenosylcobinamide-GDP ribazoletransferase: E1742_19820.

Ubiquinone biosynthesis, prokaryotes, chorismate (+ polyprenyl-PP) => ubiquinol (module M00117, complete in this genome):
1. Chorismate <=> 4-Hydroxybenzoate. 4-Hydroxybenzoate + Pyruvate <=> Chorismate (R01302, EC 4.1.3.40). Catalysed by chorismate lyase: E1742_12205.
2. 4-Hydroxybenzoate + all-trans-Polyprenyl diphosphate => 4-Hydroxy-3-polyprenylbenzoate. all-trans-Polyprenyl diphosphate + 4-Hydroxybenzoate <=> 4-Hydroxy-3-polyprenylbenzoate + Diphosphate (R05000, EC 2.5.1.39). Catalysed by 4-hydroxybenzoate polyprenyltransferase: E1742_20655.
3. 4-Hydroxy-3-polyprenylbenzoate => 2-Polyprenylphenol. 2-Polyprenylphenol + CO2 <=> 4-Hydroxy-3-polyprenylbenzoate (R04985, EC 4.1.1.98). Catalysed by 4-hydroxy-3-polyprenylbenzoate decarboxylase: ubiD (E1742_24330); flavin prenyltransferase: E1742_16740.
4. 2-Polyprenylphenol => 2-Polyprenyl-6-hydroxyphenol. 2-Polyprenylphenol + NADPH + H+ + Oxygen <=> 2-Polyprenyl-6-hydroxyphenol + NADP+ + H2O (R08768, EC 1.14.13.240). Catalysed by 2-polyprenylphenol 6-hydroxylase: E1742_19640.
5. 2-Polyprenyl-6-hydroxyphenol => 2-Polyprenyl-6-methoxyphenol. 2-Polyprenyl-6-hydroxyphenol + S-Adenosyl-L-methionine <=> 2-Polyprenyl-6-methoxyphenol + S-Adenosyl-L-homocysteine (R08769, EC 2.1.1.222). Catalysed by 2-polyprenyl-6-hydroxyphenyl methylase / 3-demethylubiquinone-9 3-methyltransferase: ubiG (E1742_22910).
6. 2-Polyprenyl-6-methoxyphenol => 2-Methoxy-6-all-trans-polyprenyl-1,4-benzoquinol. 2-Polyprenyl-6-methoxyphenol + Oxygen <=> 2-Methoxy-6-all-trans-polyprenyl-1,4-benzoquinol + H2O (R12658, EC 1.14.13.-). Catalysed by 2-octaprenyl-6-methoxyphenol hydroxylase: E1742_14220.
7. 2-Methoxy-6-all-trans-polyprenyl-1,4-benzoquinol => 5-Methoxy-2-methyl-3-(all-trans-polyprenyl)benzene-1,4-diol. S-Adenosyl-L-methionine + 2-Methoxy-6-all-trans-polyprenyl-1,4-benzoquinol <=> S-Adenosyl-L-homocysteine + 5-Methoxy-2-methyl-3-(all-trans-polyprenyl)benzene-1,4-diol (R09737, EC 2.1.1.201). Catalysed by demethylmenaquinone methyltransferase / 2-methoxy-6-polyprenyl-1,4-benzoquinol methylase: ubiE (E1742_19025).
8. 5-Methoxy-2-methyl-3-(all-trans-polyprenyl)benzene-1,4-diol => 3-Demethylubiquinol. 5-Methoxy-2-methyl-3-(all-trans-polyprenyl)benzene-1,4-diol + Reduced acceptor + Oxygen <=> 3-Demethylubiquinol + Acceptor + H2O (R12067, EC 1.14.99.60). Catalysed by 3-demethoxyubiquinol 3-hydroxylase: coq7 (E1742_20285).
9. 3-Demethylubiquinol => Ubiquinol. S-Adenosyl-L-methionine + 3-Demethylubiquinol <=> S-Adenosyl-L-homocysteine + Ubiquinol (R12657, EC 2.1.1.64). Catalysed by 2-polyprenyl-6-hydroxyphenyl methylase / 3-demethylubiquinone-9 3-methyltransferase: ubiG.

Tetrahydrofolate biosynthesis, GTP => THF (module M00126, complete in this genome):
1. GTP => Formamidopyrimidine nucleoside triphosphate. GTP + H2O <=> Formamidopyrimidine nucleoside triphosphate (R00428, EC 3.5.4.16). Catalysed by GTP cyclohydrolase IA: folE (E1742_17375).
2. Formamidopyrimidine nucleoside triphosphate => 2,5-Diaminopyrimidine nucleoside triphosphate. Formamidopyrimidine nucleoside triphosphate + H2O <=> 2,5-Diaminopyrimidine nucleoside triphosphate + Formate (R05046, EC 3.5.4.16). Catalysed by GTP cyclohydrolase IA: folE.
3. 2,5-Diaminopyrimidine nucleoside triphosphate <=> 2,5-Diamino-6-(5'-triphosphoryl-3',4'-trihydroxy-2'-oxopentyl)-amino-4-oxopyrimidine (R05048, EC 3.5.4.16). Catalysed by GTP cyclohydrolase IA: folE.
4. 2,5-Diamino-6-(5'-triphosphoryl-3',4'-trihydroxy-2'-oxopentyl)-amino-4-oxopyrimidine => 7,8-Dihydroneopterin 3'-triphosphate. 7,8-Dihydroneopterin 3'-triphosphate + H2O <=> 2,5-Diamino-6-(5'-triphosphoryl-3',4'-trihydroxy-2'-oxopentyl)-amino-4-oxopyrimidine (R04639, EC 3.5.4.16). Catalysed by GTP cyclohydrolase IA: folE.
5. 7,8-Dihydroneopterin 3'-triphosphate => Dihydroneopterin phosphate. 7,8-Dihydroneopterin 3'-triphosphate + H2O <=> Dihydroneopterin phosphate + Diphosphate (R04638, EC 3.6.1.67). Catalysed by dihydroneopterin triphosphate diphosphatase: nudB (E1742_19065).
6. Dihydroneopterin phosphate => 7,8-Dihydroneopterin. Reaction R04621. No gene is listed for this step.
* Alternative to steps 5-6: 7,8-Dihydroneopterin 3'-triphosphate => 7,8-Dihydroneopterin. 7,8-Dihydroneopterin 3'-triphosphate + 3 H2O <=> 7,8-Dihydroneopterin + 3 Orthophosphate (R04620, EC 3.1.3.1). Catalysed by alkaline phosphatase D: E1742_11075, E1742_14725, E1742_17035.
7. 7,8-Dihydroneopterin => 6-(Hydroxymethyl)-7,8-dihydropterin. 7,8-Dihydroneopterin <=> Glycolaldehyde + 6-(Hydroxymethyl)-7,8-dihydropterin (R03504, EC 4.1.2.25). Catalysed by 7,8-dihydroneopterin aldolase/epimerase/oxygenase: E1742_18100.
8. 6-(Hydroxymethyl)-7,8-dihydropterin => 6-Hydroxymethyl-7,8-dihydropterin diphosphate. ATP + 6-(Hydroxymethyl)-7,8-dihydropterin <=> AMP + 6-Hydroxymethyl-7,8-dihydropterin diphosphate (R03503, EC 2.7.6.3). Catalysed by 2-amino-4-hydroxy-6-hydroxymethyldihydropteridine diphosphokinase: folK (E1742_13560).
9. From the product of step 7: 6-(Hydroxymethyl)-7,8-dihydropterin => Dihydropteroate. 6-(Hydroxymethyl)-7,8-dihydropterin + 4-Aminobenzoate <=> Dihydropteroate + H2O (R03066, EC 2.5.1.15). Catalysed by dihydropteroate synthase: folP (E1742_25705).
10. From the product of step 8: 6-Hydroxymethyl-7,8-dihydropterin diphosphate => Dihydropteroate. 6-Hydroxymethyl-7,8-dihydropterin diphosphate + 4-Aminobenzoate <=> Diphosphate + Dihydropteroate (R03067, EC 2.5.1.15). Catalysed by dihydropteroate synthase: folP.
11. Dihydropteroate => Dihydrofolate. ATP + Dihydropteroate + L-Glutamate <=> ADP + Orthophosphate + Dihydrofolate (R02237, EC 6.3.2.12, 6.3.2.17). Catalysed by dihydrofolate synthase / folylpolyglutamate synthase: folC (E1742_08890).
12. Dihydrofolate <=> Tetrahydrofolate. Tetrahydrofolate + NAD+ <=> Dihydrofolate + NADH + H+ (R00936, EC 1.5.1.3). Catalysed by dihydrofolate reductase: E1742_02130. Alternatively: Tetrahydrofolate + NADP+ <=> Dihydrofolate + NADPH + H+ (R00939, EC 1.5.1.3). Catalysed by dihydrofolate reductase: E1742_02130.

Pyrimidine ribonucleotide biosynthesis, UMP => UDP/UTP,CDP/CTP (module M00052, complete in this genome):
1. UMP <=> UDP. ATP + UMP <=> ADP + UDP (R00158, EC 2.7.4.22). Catalysed by uridylate kinase: E1742_04885.
2. UDP <=> UTP. ATP + UDP <=> ADP + UTP (R00156, EC 2.7.4.6). Catalysed by nucleoside-diphosphate kinase: E1742_08250.
3. UTP => CTP. ATP + UTP + Ammonia <=> ADP + Orthophosphate + CTP (R00571, EC 6.3.4.2). Catalysed by CTP synthase: E1742_09275. Alternatively: ATP + UTP + L-Glutamine + H2O <=> ADP + Orthophosphate + CTP + L-Glutamate (R00573, EC 6.3.4.2). Catalysed by CTP synthase: E1742_09275.
4. CTP <=> CDP. ATP + CDP <=> ADP + CTP (R00570, EC 2.7.4.6). Catalysed by nucleoside-diphosphate kinase: E1742_08250.

Coenzyme A biosynthesis, pantothenate => CoA (module M00120, complete in this genome):
1. Pantothenate => D-4'-Phosphopantothenate. ATP + Pantothenate <=> ADP + D-4'-Phosphopantothenate (R03018, EC 2.7.1.33). Catalysed by type III pantothenate kinase: E1742_20125.
2. D-4'-Phosphopantothenate => (R)-4'-Phosphopantothenoyl-L-cysteine. CTP + D-4'-Phosphopantothenate + L-Cysteine <=> CMP + Diphosphate + (R)-4'-Phosphopantothenoyl-L-cysteine (R04231, EC 6.3.2.5). Catalysed by phosphopantothenoylcysteine decarboxylase / phosphopantothenate---cysteine ligase: coaBC (E1742_10185).
3. (R)-4'-Phosphopantothenoyl-L-cysteine => Pantetheine 4'-phosphate. (R)-4'-Phosphopantothenoyl-L-cysteine <=> Pantetheine 4'-phosphate + CO2 (R03269, EC 4.1.1.36). Catalysed by phosphopantothenoylcysteine decarboxylase / phosphopantothenate---cysteine ligase: coaBC.
4. Pantetheine 4'-phosphate => Dephospho-CoA. ATP + Pantetheine 4'-phosphate <=> Diphosphate + Dephospho-CoA (R03035, EC 2.7.7.3). Catalysed by pantetheine-phosphate adenylyltransferase: coaD (E1742_15980).
5. Dephospho-CoA => CoA. ATP + Dephospho-CoA <=> ADP + CoA (R00130, EC 2.7.1.24). Catalysed by dephospho-CoA kinase: E1742_21255.

Biotin biosynthesis, pimeloyl-ACP/CoA => biotin (module M00123, complete in this genome):
1. Pimeloyl-[acyl-carrier protein] => 8-Amino-7-oxononanoate. Pimeloyl-[acyl-carrier protein] + L-Alanine <=> 8-Amino-7-oxononanoate + Acyl-carrier protein + CO2 (R10124, EC 2.3.1.47). Catalysed by 8-amino-7-oxononanoate synthase: E1742_02090, bioF (E1742_16565).
2. New starting compound: Pimeloyl-CoA => 8-Amino-7-oxononanoate. Pimeloyl-CoA + L-Alanine <=> 8-Amino-7-oxononanoate + CoA + CO2 (R03210, EC 2.3.1.47). Catalysed by 8-amino-7-oxononanoate synthase: E1742_02090, bioF.
3. 8-Amino-7-oxononanoate => 7,8-Diaminononanoate. S-Adenosyl-L-methionine + 8-Amino-7-oxononanoate <=> S-Adenosyl-4-methylthio-2-oxobutanoate + 7,8-Diaminononanoate (R03231, EC 2.6.1.62). Catalysed by adenosylmethionine---8-amino-7-oxononanoate aminotransferase: E1742_16570.
4. 7,8-Diaminononanoate => Dethiobiotin. ATP + 7,8-Diaminononanoate + CO2 <=> ADP + Orthophosphate + Dethiobiotin (R03182, EC 6.3.3.3). Catalysed by dethiobiotin synthetase: bioD (E1742_16560).
5. Dethiobiotin => Biotin. Dethiobiotin + Sulfur donor + 2 S-Adenosyl-L-methionine + 2 e- + 2 H+ <=> Biotin + 2 L-Methionine + 2 5'-Deoxyadenosine (R01078, EC 2.8.1.6). Catalysed by biotin synthase: bioB (E1742_16555).

Molybdenum cofactor biosynthesis, GTP => molybdenum cofactor (module M00880, complete in this genome):
1. GTP => (8S)-3',8-Cyclo-7,8-dihydroguanosine 5'-triphosphate. GTP + S-Adenosyl-L-methionine + Reduced acceptor <=> (8S)-3',8-Cyclo-7,8-dihydroguanosine 5'-triphosphate + 5'-Deoxyadenosine + L-Methionine + Acceptor (R09394, EC 4.1.99.22). Catalysed by GTP 3',8-cyclase: moaA (E1742_10080).
2. (8S)-3',8-Cyclo-7,8-dihydroguanosine 5'-triphosphate => Precursor Z. (8S)-3',8-Cyclo-7,8-dihydroguanosine 5'-triphosphate + H2O <=> Precursor Z + Diphosphate (R11372, EC 4.6.1.17). Catalysed by cyclic pyranopterin monophosphate synthase: moaC (E1742_13400).
3. Precursor Z => Molybdopterin. Precursor Z + 2 Thiocarboxy-[sulfur-carrier protein] <=> Molybdopterin + 2 Sulfur-carrier protein (R09395, EC 2.8.1.12). Catalysed by molybdopterin synthase catalytic subunit: moaE (E1742_06745).
4. Molybdopterin => Adenylated molybdopterin. ATP + Molybdopterin <=> Diphosphate + Adenylated molybdopterin (R09726, EC 2.7.7.75). Catalysed by molybdopterin adenylyltransferase: E1742_12770.
5. Adenylated molybdopterin => Molybdoenzyme molybdenum cofactor. Adenylated molybdopterin + Molybdate <=> Molybdoenzyme molybdenum cofactor + AMP + H2O (R09735, EC 2.10.1.1). Catalysed by molybdopterin molybdotransferase: E1742_03325, mobA (E1742_10085).

Adenine ribonucleotide biosynthesis, IMP => ADP,ATP (module M00049, complete in this genome):
1. IMP => N6-(1,2-Dicarboxyethyl)-AMP. GTP + IMP + L-Aspartate <=> GDP + Orthophosphate + N6-(1,2-Dicarboxyethyl)-AMP (R01135, EC 6.3.4.4). Catalysed by adenylosuccinate synthase: E1742_08180.
2. N6-(1,2-Dicarboxyethyl)-AMP => AMP. N6-(1,2-Dicarboxyethyl)-AMP <=> Fumarate + AMP (R01083, EC 4.3.2.2). Catalysed by adenylosuccinate lyase: purB (E1742_14365).
3. AMP => ADP. ATP + AMP <=> 2 ADP (R00127, EC 2.7.4.3). Catalysed by adenylate kinase: E1742_23255.
4. ADP => ATP. ATP + NDP <=> ADP + Nucleoside triphosphate (R00331, EC 2.7.4.6). Catalysed by nucleoside-diphosphate kinase: E1742_08250.

Lipoic acid biosynthesis, plants and bacteria, octanoyl-ACP => dihydrolipoyl-E2/H (module M00881, complete in this genome):
1. Octanoyl-[acp] => [Lipoyl-carrier protein E2]-N6-octanoyl-L-lysine. Octanoyl-[acp] + Lipoyl-carrier protein E2 <=> [Lipoyl-carrier protein E2]-N6-octanoyl-L-lysine + Acyl-carrier protein (R12427, EC 2.3.1.181). Catalysed by lipoyl(octanoyl) transferase: lipB (E1742_16430).
2. [Lipoyl-carrier protein E2]-N6-octanoyl-L-lysine => Enzyme N6-(dihydrolipoyl)lysine. [Lipoyl-carrier protein E2]-N6-octanoyl-L-lysine + [Fe-S] cluster scaffold protein carrying a [4Fe-4S]2+ cluster + 2 S-Adenosyl-L-methionine + 2 Reduced [2Fe-2S] ferredoxin + 8 H+ <=> Enzyme N6-(dihydrolipoyl)lysine + [Fe-S] cluster scaffold protein + 2 Hydrogen sulfide + 4 Fe2+ + 2 L-Methionine + 2 5'-Deoxyadenosine + 2 Oxidized [2Fe-2S] ferredoxin (R12423, EC 2.8.1.8). Catalysed by lipoyl synthase: lipA (E1742_16435).
3. From the substrate of step 1: Octanoyl-[acp] => [Glycine cleavage system H]-N6-octanoyl-L-lysine. Octanoyl-[acp] + Glycine cleavage system H <=> [Glycine cleavage system H]-N6-octanoyl-L-lysine + Acyl-carrier protein (R12428, EC 2.3.1.181). Catalysed by lipoyl(octanoyl) transferase: lipB.
4. [Glycine cleavage system H]-N6-octanoyl-L-lysine => Dihydrolipoylprotein. [Glycine cleavage system H]-N6-octanoyl-L-lysine + [Fe-S] cluster scaffold protein carrying a [4Fe-4S]2+ cluster + 2 S-Adenosyl-L-methionine + 2 Reduced [2Fe-2S] ferredoxin + 8 H+ <=> Dihydrolipoylprotein + [Fe-S] cluster scaffold protein + 2 Hydrogen sulfide + 4 Fe2+ + 2 L-Methionine + 2 5'-Deoxyadenosine + 2 Oxidized [2Fe-2S] ferredoxin (R12424, EC 2.8.1.8). Catalysed by lipoyl synthase: lipA.

Glutathione biosynthesis, glutamate => glutathione (module M00118, complete in this genome):
1. L-Glutamate => gamma-L-Glutamyl-L-cysteine. ATP + L-Glutamate + L-Cysteine <=> ADP + Orthophosphate + gamma-L-Glutamyl-L-cysteine (R00894, EC 6.3.2.2). Catalysed by glutamate---cysteine ligase: E1742_15465, gshA (E1742_19980).
2. gamma-L-Glutamyl-L-cysteine => Glutathione. ATP + gamma-L-Glutamyl-L-cysteine + Glycine <=> ADP + Orthophosphate + Glutathione (R00497, EC 6.3.2.3). Catalysed by glutathione synthase: gshB (E1742_19985).

Pimeloyl-ACP biosynthesis, BioC-BioH pathway, malonyl-ACP => pimeloyl-ACP (module M00572, partly present):
1. Malonyl-[acyl-carrier protein] => Malonyl-[acp] methyl ester. S-Adenosyl-L-methionine + Malonyl-[acyl-carrier protein] <=> S-Adenosyl-L-homocysteine + Malonyl-[acp] methyl ester (R09543, EC 2.1.1.197). Catalysed by malonyl-CoA O-methyltransferase: E1742_20695.
2. Malonyl-[acp] methyl ester => 3-Ketoglutaryl-[acp] methyl ester. Malonyl-[acp] methyl ester + Malonyl-[acyl-carrier protein] <=> 3-Ketoglutaryl-[acp] methyl ester + CO2 + Acyl-carrier protein (R10115, EC 2.3.1.179, 2.3.1.41). Catalysed by 3-oxoacyl-[acyl-carrier-protein] synthase I: E1742_21165; 3-oxoacyl-[acyl-carrier-protein] synthase II: fabF (E1742_06625).
3. 3-Ketoglutaryl-[acp] methyl ester => 3-Hydroxyglutaryl-[acp] methyl ester. 3-Ketoglutaryl-[acp] methyl ester + NADPH + H+ <=> 3-Hydroxyglutaryl-[acp] methyl ester + NADP+ (R10116, EC 1.1.1.100). Catalysed by 3-oxoacyl-[acyl-carrier protein] reductase: E1742_00135, fabG (E1742_06635), E1742_13960, fabG (E1742_21175), E1742_23205.
4. 3-Hydroxyglutaryl-[acp] methyl ester => Enoylglutaryl-[acp] methyl ester. 3-Hydroxyglutaryl-[acp] methyl ester <=> Enoylglutaryl-[acp] methyl ester + H2O (R10117, EC 4.2.1.59). Catalysed by 3-hydroxyacyl-[acyl-carrier-protein] dehydratase: fabZ (E1742_04840), E1742_21155.
5. Enoylglutaryl-[acp] methyl ester => Glutaryl-[acp] methyl ester. Enoylglutaryl-[acp] methyl ester + NADPH + H+ <=> Glutaryl-[acp] methyl ester + NADP+ (R10118, EC 1.3.1.10). Catalysed by enoyl-[acyl-carrier protein] reductase I: fabI (E1742_25490).
6. Glutaryl-[acp] methyl ester => 3-Ketopimeloyl-[acp] methyl ester. Glutaryl-[acp] methyl ester + Malonyl-[acyl-carrier protein] <=> 3-Ketopimeloyl-[acp] methyl ester + CO2 + Acyl-carrier protein (R10119, EC 2.3.1.179, 2.3.1.41). Catalysed by 3-oxoacyl-[acyl-carrier-protein] synthase I: E1742_21165; 3-oxoacyl-[acyl-carrier-protein] synthase II: fabF.
7. 3-Ketopimeloyl-[acp] methyl ester => 3-Hydroxypimeloyl-[acp] methyl ester. 3-Ketopimeloyl-[acp] methyl ester + NADPH + H+ <=> 3-Hydroxypimeloyl-[acp] methyl ester + NADP+ (R10120, EC 1.1.1.100). Catalysed by 3-oxoacyl-[acyl-carrier protein] reductase: E1742_00135, fabG, E1742_13960, E1742_23205.
8. 3-Hydroxypimeloyl-[acp] methyl ester => Enoylpimeloyl-[acp] methyl ester. 3-Hydroxypimeloyl-[acp] methyl ester <=> Enoylpimeloyl-[acp] methyl ester + H2O (R10121, EC 4.2.1.59). Catalysed by 3-hydroxyacyl-[acyl-carrier-protein] dehydratase: fabZ, E1742_21155.
9. Enoylpimeloyl-[acp] methyl ester => Pimeloyl-[acyl-carrier protein] methyl ester. Enoylpimeloyl-[acp] methyl ester + NADPH + H+ <=> Pimeloyl-[acyl-carrier protein] methyl ester + NADP+ (R10122, EC 1.3.1.10). Catalysed by enoyl-[acyl-carrier protein] reductase I: fabI.
10. Pimeloyl-[acyl-carrier protein] methyl ester => Pimeloyl-[acyl-carrier protein]. Reaction R09725. No gene is listed for this step.

Cobalamin biosynthesis, anaerobic, uroporphyrinogen III => sirohydrochlorin => cobyrinate a,c-diamide (module M00924, partly present):
1. Uroporphyrinogen III => Precorrin 2. 2 S-Adenosyl-L-methionine + Uroporphyrinogen III <=> 2 S-Adenosyl-L-homocysteine + Precorrin 2 (R03194, EC 2.1.1.107). Catalysed by uroporphyrin-III C-methyltransferase: cobA (E1742_23750); uroporphyrin-III C-methyltransferase: E1742_25030.
2. Precorrin 2 => Sirohydrochlorin. Reaction R03947. No gene is listed for this step.
3. Sirohydrochlorin => Cobalt-sirohydrochlorin. Sirohydrochlorin + Cobalt ion <=> Cobalt-sirohydrochlorin + 2 H+ (R05807, EC 4.99.1.3). Catalysed by sirohydrochlorin cobaltochelatase: E1742_23720.
